Pathway: Peptidoglycan biosynthesis - Methylorubrum extorquens CM4
KEGG pathway mch00550
Organism: Methylorubrum extorquens CM4 (Prokaryotes > Bacteria > Alphaproteobacteria > Methylorubrum)
Genes are placed on KEGG's reference pathway by orthology. The organism may not use every step.
Class: Metabolism > Glycan biosynthesis and metabolism

Peptidoglycan is a macromolecule made of long aminosugar strands cross-linked by short peptides. It forms the cell wall in bacteria surrounding the cytoplasmic membrane. The glycan strands are typically comprised of repeating N-acetylglucosamine (GlcNAc) and N-acetylmuramic acid (MurNAc) disaccharides. Each MurNAc is linked to a peptide of three to five amino acid residues. Disaccharide subunits are first assembled on the cytoplasmic side of the bacterial membrane on a polyisoprenoid anchor (lipid I and II). Polymerization of disaccharide subunits by transglycosylases and cross-linking of glycan strands by transpeptidases occur on the other side of the membrane. Bacterial cell wall biosynthesis inhibitors form a major class of antibiotics.

Reactions
- UDP-N-acetyl-alpha-D-glucosamine => UDP-N-acetyl-3-(1-carboxyvinyl)-D-glucosamine. Phosphoenolpyruvate + UDP-N-acetyl-alpha-D-glucosamine <=> UDP-N-acetyl-3-(1-carboxyvinyl)-D-glucosamine + Orthophosphate (R00660, EC 2.5.1.7). Catalysed by UDP-N-acetylglucosamine 1-carboxyvinyltransferase: Mchl_2264.
- UDP-N-acetyl-3-(1-carboxyvinyl)-D-glucosamine => UDP-N-acetylmuramate. UDP-N-acetylmuramate + NAD+ <=> UDP-N-acetyl-3-(1-carboxyvinyl)-D-glucosamine + NADH + H+ (R03191, EC 1.3.1.98). Catalysed by UDP-N-acetylmuramate dehydrogenase: Mchl_3172.
- UDP-N-acetylmuramate => UDP-N-acetylmuramoyl-L-alanine. ATP + UDP-N-acetylmuramate + L-Alanine <=> ADP + Orthophosphate + UDP-N-acetylmuramoyl-L-alanine (R03193, EC 6.3.2.8). Catalysed by UDP-N-acetylmuramate--alanine ligase: Mchl_3169.
- UDP-N-acetylmuramoyl-L-alanine => UDP-N-acetylmuramoyl-L-alanyl-D-glutamate. ATP + UDP-N-acetylmuramoyl-L-alanine + D-Glutamate <=> ADP + Orthophosphate + UDP-N-acetylmuramoyl-L-alanyl-D-glutamate (R02783, EC 6.3.2.9). Catalysed by UDP-N-acetylmuramoylalanine--D-glutamate ligase: Mchl_5098.
- UDP-N-acetylmuramoyl-L-alanyl-gamma-D-glutamyl-L-lysine + D-Alanyl-D-alanine => UDPMurNAc(oyl-L-Ala-D-gamma-Glu-L-Lys-D-Ala-D-Ala). ATP + UDP-N-acetylmuramoyl-L-alanyl-gamma-D-glutamyl-L-lysine + D-Alanyl-D-alanine <=> ADP + Orthophosphate + UDPMurNAc(oyl-L-Ala-D-gamma-Glu-L-Lys-D-Ala-D-Ala) (R04573, EC 6.3.2.10). Catalysed by UDP-N-acetylmuramoyl-tripeptide--D-alanyl-D-alanine ligase: Mchl_5100.
- UDPMurNAc(oyl-L-Ala-D-gamma-Glu-L-Lys-D-Ala-D-Ala) + di-trans,poly-cis-Undecaprenyl phosphate => MurAc(oyl-L-Ala-D-gamma-Glu-L-Lys-D-Ala-D-Ala)-diphospho-undecaprenol. UDPMurNAc(oyl-L-Ala-D-gamma-Glu-L-Lys-D-Ala-D-Ala) + di-trans,poly-cis-Undecaprenyl phosphate <=> UMP + MurAc(oyl-L-Ala-D-gamma-Glu-L-Lys-D-Ala-D-Ala)-diphospho-undecaprenol (R05629, EC 2.7.8.13). Catalysed by phospho-N-acetylmuramoyl-pentapeptide-transferase: Mchl_5099.
- MurAc(oyl-L-Ala-D-gamma-Glu-L-Lys-D-Ala-D-Ala)-diphospho-undecaprenol => Undecaprenyl-diphospho-N-acetylmuramoyl-(N-acetylglucosamine)-L-alanyl-gamma-D-glutamyl-L-lysyl-D-alanyl-D-alanine. MurAc(oyl-L-Ala-D-gamma-Glu-L-Lys-D-Ala-D-Ala)-diphospho-undecaprenol + UDP-N-acetyl-alpha-D-glucosamine <=> Undecaprenyl-diphospho-N-acetylmuramoyl-(N-acetylglucosamine)-L-alanyl-gamma-D-glutamyl-L-lysyl-D-alanyl-D-alanine + UDP (R05662, EC 2.4.1.227). Catalysed by UDP-N-acetylglucosamine--N-acetylmuramyl-(pentapeptide) pyrophosphoryl-undecaprenol N-acetylglucosamine transferase: Mchl_3168, Mchl_1393, Mchl_0145.
- UDP-N-acetylmuramoyl-L-alanyl-D-glutamate => UDP-N-acetylmuramoyl-L-alanyl-gamma-D-glutamyl-meso-2,6-diaminopimelate. ATP + UDP-N-acetylmuramoyl-L-alanyl-D-glutamate + meso-2,6-Diaminoheptanedioate <=> ADP + Orthophosphate + UDP-N-acetylmuramoyl-L-alanyl-gamma-D-glutamyl-meso-2,6-diaminopimelate (R02788, EC 6.3.2.13). Catalysed by UDP-N-acetylmuramoyl-L-alanyl-D-glutamate--2,6-diaminopimelate ligase: Mchl_5101.
- UDP-N-acetylmuramoyl-L-alanyl-gamma-D-glutamyl-meso-2,6-diaminopimelate + D-Alanyl-D-alanine => UDP-N-acetylmuramoyl-L-alanyl-D-glutamyl-6-carboxy-L-lysyl-D-alanyl-D-alanine. ATP + UDP-N-acetylmuramoyl-L-alanyl-gamma-D-glutamyl-meso-2,6-diaminopimelate + D-Alanyl-D-alanine <=> ADP + Orthophosphate + UDP-N-acetylmuramoyl-L-alanyl-D-glutamyl-6-carboxy-L-lysyl-D-alanyl-D-alanine (R04617, EC 6.3.2.10). Catalysed by UDP-N-acetylmuramoyl-tripeptide--D-alanyl-D-alanine ligase: Mchl_5100.
- UDP-N-acetylmuramoyl-L-alanyl-D-glutamyl-6-carboxy-L-lysyl-D-alanyl-D-alanine + di-trans,poly-cis-Undecaprenyl phosphate => Undecaprenyl-diphospho-N-acetylmuramoyl-L-alanyl-D-glutamyl-meso-2,6-diaminopimeloyl-D-alanyl-D-alanine. UDP-N-acetylmuramoyl-L-alanyl-D-glutamyl-6-carboxy-L-lysyl-D-alanyl-D-alanine + di-trans,poly-cis-Undecaprenyl phosphate <=> UMP + Undecaprenyl-diphospho-N-acetylmuramoyl-L-alanyl-D-glutamyl-meso-2,6-diaminopimeloyl-D-alanyl-D-alanine (R05630, EC 2.7.8.13). Catalysed by phospho-N-acetylmuramoyl-pentapeptide-transferase: Mchl_5099.
- Undecaprenyl-diphospho-N-acetylmuramoyl-L-alanyl-D-glutamyl-meso-2,6-diaminopimeloyl-D-alanyl-D-alanine => Undecaprenyl-diphospho-N-acetylmuramoyl-(N-acetylglucosamine)-L-alanyl-D-glutamyl-meso-2,6-diaminopimeloyl-D-alanyl-D-alanine. Undecaprenyl-diphospho-N-acetylmuramoyl-L-alanyl-D-glutamyl-meso-2,6-diaminopimeloyl-D-alanyl-D-alanine + UDP-N-acetyl-alpha-D-glucosamine <=> Undecaprenyl-diphospho-N-acetylmuramoyl-(N-acetylglucosamine)-L-alanyl-D-glutamyl-meso-2,6-diaminopimeloyl-D-alanyl-D-alanine + UDP (R05032, EC 2.4.1.227). Catalysed by UDP-N-acetylglucosamine--N-acetylmuramyl-(pentapeptide) pyrophosphoryl-undecaprenol N-acetylglucosamine transferase: Mchl_3168, Mchl_1393, Mchl_0145.
- UDP-N-acetyl-3-(1-carboxyvinyl)-D-glucosamine => UDP-N-acetylmuramate. UDP-N-acetylmuramate + NADP+ <=> UDP-N-acetyl-3-(1-carboxyvinyl)-D-glucosamine + NADPH + H+ (R03192, EC 1.3.1.98). Catalysed by UDP-N-acetylmuramate dehydrogenase: Mchl_3172.
- D-Alanine <=> D-Alanyl-D-alanine. ATP + 2 D-Alanine <=> ADP + Orthophosphate + D-Alanyl-D-alanine (R01150, EC 6.3.2.4). Catalysed by D-alanine-D-alanine ligase: Mchl_3173.
- trans,trans-Farnesyl diphosphate => di-trans,poly-cis-Undecaprenyl diphosphate. trans,trans-Farnesyl diphosphate + 8 Isopentenyl diphosphate <=> di-trans,poly-cis-Undecaprenyl diphosphate + 8 Diphosphate (R06447, EC 2.5.1.31). Catalysed by undecaprenyl diphosphate synthase: Mchl_2359, Mchl_4431.
- di-trans,poly-cis-Undecaprenyl diphosphate => di-trans,poly-cis-Undecaprenyl phosphate. di-trans,poly-cis-Undecaprenyl diphosphate + H2O <=> di-trans,poly-cis-Undecaprenyl phosphate + Orthophosphate (R05627, EC 3.6.1.27). Catalysed by undecaprenyl-diphosphatase: Mchl_2664; undecaprenyl-diphosphatase: Mchl_3574.

Other genes on the map
- Mchl_2753: monofunctional biosynthetic peptidoglycan transglycosylase [K03814; EC 2.4.99.28]
- Mchl_0889: penicillin-binding protein, 1A family [K05366; EC 2.4.99.28, 3.4.16.4]
- Mchl_3955: penicillin-binding protein, 1A family [K05366; EC 2.4.99.28, 3.4.16.4]
- Mchl_5243: penicillin-binding protein, 1A family [K05366; EC 2.4.99.28, 3.4.16.4]
- Mchl_1407: glycosyl transferase family 51 [K05366; EC 2.4.99.28, 3.4.16.4]
- Mchl_0719: penicillin-binding protein, 1A family [K05366; EC 2.4.99.28, 3.4.16.4]
- Mchl_1671: penicillin-binding protein 1C [K05367; EC 2.4.99.28]
- Mchl_5102: Peptidoglycan glycosyltransferase [K03587; EC 3.4.16.4]
- Mchl_3143: Serine-type D-Ala-D-Ala carboxypeptidase [K07258; EC 3.4.16.4]
